AGORA2 Bilophila wadsworthia ATCC 49260: Vitamin B6 metabolism
Organism: Bilophila wadsworthia ATCC 49260
7 reactions and 9 genes.

1. 4-Hydroxy-L-threonine synthase, EC 4.2.3.1
   H2O + O-Phospho-4-hydroxy-L-threonine → 4-Hydroxy-L-threonine + phosphate  (cytosol)
   Genes: T370_RS0105765 or T370_RS0120170
   MetaNetX MNXR239

2. Erythrose 4-phosphate dehydrogenase, EC 1.2.1.72
   D-Erythrose 4-phosphate + H2O + NAD+ ⇌ 4-Phospho-D-erythronate + 2 H+ + NADH  (cytosol)
   Genes: T370_RS0111865 or T370_RS0118520
   MetaNetX MNXR1822

3. NAD-dependent threonine 4-phosphate dehydrogenase, EC 1.1.1.262
   NAD+ + O-Phospho-4-hydroxy-L-threonine ⇌ 2-Amino-3-oxo-4-phosphonooxybutyrate + H+ + NADH  (cytosol)
   Genes: T370_RS24620
   MetaNetX MNXR85368

4. Pyridoxine biosynthesis glutamine amidotransferase, EC 2.4.2.-
   Glyceraldehyde 3-phosphate + L-glutamine + D-ribulose 5-phosphate(2-) → L-glutamate + 3 H2O + H+ + phosphate + Pyridoxal 5-phosphate  (cytosol)
   Genes: T370_RS0116665 or T370_RS0116670
   MetaNetX MNXR79873

5. Pyridoxamine Kinase, EC 2.7.1.35
   ATP + Pyridoxamine → ADP + H+ + Pyridoxamine 5-phosphate  (cytosol)
   Genes: T370_RS0101280 or T370_RS0119810
   Rhea 25107; KEGG R02493; MetaNetX MNXR103357

6. Pyridoxal Kinase, EC 2.7.1.35
   ATP + Pyridoxal → ADP + H+ + Pyridoxal 5-phosphate  (cytosol)
   Genes: T370_RS0101280 or T370_RS0119810
   Rhea 10227; KEGG R00174; MetaNetX MNXR103361

7. Pyridoxine Kinase, EC 2.7.1.35
   ATP + Pyridoxine → ADP + H+ + Pyridoxine 5-phosphate  (cytosol)
   Genes: T370_RS0119810 or T370_RS0101280
   Rhea 25111; KEGG R01909; MetaNetX MNXR103362

Genes: T370_RS0105765, T370_RS0120170, T370_RS0111865, T370_RS0118520, T370_RS24620, T370_RS0116665, T370_RS0116670, T370_RS0101280, T370_RS0119810